Pathway: Arginine biosynthesis - Streptococcus anginosus C238
KEGG pathway sanc00220
Organism: Streptococcus anginosus C238 (Prokaryotes > Bacteria > Bacilli > Streptococcus)
The steps and any description are KEGG's general ones. This genome's genes are matched to them by orthology.
Class: Metabolism > Amino acid metabolism

[Ornithine-ammonia cycle (module M00978, partly present)]
(1) Ammonia => L-Glutamine. ATP + L-Glutamate + Ammonia <=> ADP + Orthophosphate + L-Glutamine (R00253, EC 6.3.1.2). Catalysed by glutamine synthetase: glnA (SANR_0222).
(2) L-Glutamine => Carbamoyl phosphate. 2 ATP + L-Glutamine + HCO3- + H2O <=> 2 ADP + Orthophosphate + L-Glutamate + Carbamoyl phosphate (R00575, EC 6.3.5.5). Catalysed by carbamoyl-phosphate synthase large subunit: carB (SANR_0898); carbamoyl-phosphate synthase small subunit: carA (SANR_0897).
(3) Carbamoyl phosphate => L-Citrulline. Carbamoyl phosphate + L-Ornithine <=> Orthophosphate + L-Citrulline (R01398, EC 2.1.3.3). Catalysed by ornithine carbamoyltransferase: arcB (SANR_0573).
(4) L-Citrulline => N-(L-Arginino)succinate. Reaction R01954. No gene is listed for this step.
(5) N-(L-Arginino)succinate => L-Arginine. Reaction R01086. No gene is listed for this step.
(6) L-Arginine => CO2 + Ammonia. Reaction R13308. No gene is listed for this step.

[Further reactions]
  L-Glutamate => N-Acetyl-L-glutamate. Acetyl-CoA + L-Glutamate <=> CoA + N-Acetyl-L-glutamate (R00259, EC 2.3.1.1). Catalysed by N-acetylglutamate synthase: SANR_1945.
  Ammonia <=> Carbamoyl phosphate. ATP + Ammonia + HCO3- <=> ADP + Carbamoyl phosphate + H2O (R00150, EC 2.7.2.2). Catalysed by carbamate kinase: arcC (SANR_0574).
  L-Glutamate <=> Ammonia. L-Glutamate + NADP+ + H2O <=> 2-Oxoglutarate + Ammonia + NADPH + H+ (R00248, EC 1.4.1.4). Catalysed by glutamate dehydrogenase (NADP+): gdhA (SANR_1835).
  L-Arginine <=> L-Citrulline. L-Arginine + H2O <=> L-Citrulline + Ammonia (R00552, EC 3.5.3.6). Catalysed by arginine deiminase: arcA (SANR_0572).
  L-Glutamine => Ammonia. L-Glutamine + H2O <=> L-Glutamate + Ammonia (R00256, EC 6.3.5.5). Catalysed by carbamoyl-phosphate synthase large subunit: carB; carbamoyl-phosphate synthase small subunit: carA.
  2-Oxoglutarate => L-Glutamate. L-Alanine + 2-Oxoglutarate <=> Pyruvate + L-Glutamate (R00258, EC 2.6.1.2). Catalysed by alanine-synthesizing transaminase: aspC (SANR_1653).
